Pyrimidine metabolism in Shewanella oneidensis
Subsystem of Shewanella_oneidensis_MR-1_SEED_model (yw595/SEED), a genome-scale metabolic model of Shewanella oneidensis. It holds 48 reactions and 27 genes.
The model file names no subsystems; reactions are grouped by the subsystem or pathway that their identifiers have in BiGG, VMH, KEGG or MetaCyc, so a group may be only a fragment of its pathway.

- H2O + 2 ATP + L-Glutamine + H2CO3 => 2 ADP + Phosphate + L-Glutamate + H+ + Carbamoylphosphate in the cytosol. Carbon-dioxide:L-glutamine amido-ligase (ADP-forming, (EC 6.3.5.5), encoded by peg.1023andpeg.1024.
- L-Aspartate + Carbamoylphosphate => Phosphate + 2 H+ + N-Carbamoyl-L-aspartate in the cytosol. Carbamoyl-phosphate:L-aspartate carbamoyltransferase (EC 2.1.3.2), encoded by peg.1170.
- H2O + S-Dihydroorotate <=> H+ + N-Carbamoyl-L-aspartate in the cytosol. (S)-Dihydroorotate amidohydrolase (EC 3.5.2.3), encoded by peg.3327.
- H2O + H+ + Cytosine => NH3 + Uracil in the cytosol. Cytosine aminohydrolase (EC 3.5.4.1), encoded by peg.1262.
- Phosphate + H+ + Deoxyuridine <=> Uracil + deoxyribose-1-phosphate in the cytosol. deoxyuridine:orthophosphate 2-deoxy-D-ribosyltransferase (EC 2.4.2.1), encoded by peg.1096.
- Uracil + ribose-5-phosphate => H2O + Pseudouridine 5'-phosphate in the cytosol. Uracil hydro-lyase (adding D-ribose 5-phosphate) (EC 4.2.1.70), encoded by peg.2495andpeg.2630andpeg.2761andpeg.3228.
- Phosphate + H+ + Uridine <=> Uracil + Ribose 1-phosphate in the cytosol. Uridine:orthophosphate ribosyltransferase (EC 2.4.2.3), encoded by peg.3703orpeg.3852.
- Uracil + PRPP => PPi + UMP in the cytosol. UMP:pyrophosphate phosphoribosyltransferase (EC 2.4.2.9), encoded by peg.2471.
- H2O + UMP => Phosphate + H+ + Uridine in the cytosol. Uridine 5'-monophosphate phosphohydrolase (EC 3.1.3.5), encoded by peg.1796.
- ATP + Uridine => ADP + UMP in the cytosol. ATP:uridine 5'-phosphotransferase (EC 2.7.1.48), encoded by peg.2336.
- ATP + UMP <=> ADP + UDP in the cytosol. ATP:nucleoside-phosphate phosphotransferase (EC 2.7.4.4), encoded by peg.2142orpeg.1467.
- GTP + Uridine => GDP + UMP in the cytosol. GTP:uridine 5'-phosphotransferase (EC 2.7.1.48), encoded by peg.2336.
- ITP + Uridine => IDP + UMP in the cytosol. ITP:uridine 5'-phosphotransferase (EC 2.7.1.48), encoded by peg.2336.
- Phosphate + H+ + Thymidine <=> Thymine + deoxyribose-1-phosphate in the cytosol. Thymidine:orthophosphate deoxyribosyltransferase (EC 2.4.2.2, 2.4.2.4), encoded by peg.1096.
- ATP + CMP <=> ADP + CDP in the cytosol. ATP:CMP phosphotransferase (EC 2.7.4.14, 2.7.4.25), encoded by peg.2142.
- ATP + CDP <=> ADP + CTP in the cytosol. ATP:nucleoside-diphosphate phosphatransferase (EC 2.7.4.6), encoded by peg.2029.
- H2O + CTP => PPi + CMP in the cytosol. CTP pyrophosphohydrolase (EC 3.6.1.8), encoded by peg.3108.
- CTP + trdrd => H2O + dCTP + trdox in the cytosol. Ribonucleotide reductase: CTP (EC 1.17.4.2), encoded by peg.2539.
- H2O + H+ + dCTP => NH3 + dUTP in the cytosol. dCTP aminohydrolase (EC 3.5.4.13), encoded by peg.2335.
- H2O + dUTP => PPi + dUMP in the cytosol. dUTP nucleotidohydrolase (EC 3.6.1.23), encoded by peg.3808.
- H2O + dUMP => Phosphate + H+ + Deoxyuridine in the cytosol. 5'-nucleotidase (dUMP) (EC 3.1.3.5), encoded by peg.1796.
- ATP + Deoxyuridine => ADP + dUMP in the cytosol. ATP:deoxyuridine 5'-phosphotransferase (EC 2.7.1.21), encoded by peg.2829.
- 5-10-Methylenetetrahydrofolate + dUMP => dTMP + Dihydrofolate in the cytosol. 5,10-Methylenetetrahydrofolate:dUMP C-methyltransferase (EC 2.1.1.45), encoded by peg.1201.
- ATP + dTMP <=> ADP + dTDP in the cytosol. ATP:dTMP phosphotransferase (EC 2.7.4.9), encoded by peg.2332.
- ATP + dTDP <=> ADP + TTP in the cytosol. ATP:nucleoside-diphosphate phosphatransferase (EC 2.7.4.6), encoded by peg.2029.
- H2O + dTMP => Phosphate + H+ + Thymidine in the cytosol. Thymidylate 5'-phosphohydrolase (EC 3.1.3.5), encoded by peg.1796.
- ATP + Thymidine => ADP + dTMP in the cytosol. ATP:thymidine 5'-phosphotransferase (EC 2.7.1.21), encoded by peg.2829.
- ATP + dUMP <=> ADP + dUDP in the cytosol. ATP:dTMP phosphotransferase (EC 2.7.4.4), encoded by (peg.2332) or (peg.1467).
- ATP + dUDP <=> ADP + dUTP in the cytosol. ATP:nucleoside-diphosphate phosphatransferase (EC 2.7.4.6), encoded by peg.2029.
- ATP + dCDP <=> ADP + dCTP in the cytosol. ATP:nucleoside-diphosphate phosphatransferase (EC 2.7.4.6), encoded by peg.2029.
- H2O + dCTP => PPi + dCMP in the cytosol. dCTP nucleotidohydrolase (EC 3.6.1.12), encoded by peg.3108.
- ATP + dCMP <=> ADP + dCDP in the cytosol. ATP:CMP phosphotransferase (EC 2.7.4.14, 2.7.4.25), encoded by peg.2142.
- H2O + dCMP => Phosphate + H+ + Deoxycytidine in the cytosol. 2'-Deoxycytidine 5'-monophosphate phosphohydrolase (EC 3.1.3.5), encoded by peg.1796.
- H2O + H+ + Deoxycytidine => NH3 + Deoxyuridine in the cytosol. Deoxycytidine aminohydrolase (EC 3.5.4.5), encoded by peg.2502.
- NADPH + H+ + trdox => NADP + trdrd in the cytosol. TRDR (EC 1.8.1.9), encoded by peg.2054.
- CDP + trdrd => H2O + dCDP + trdox in the cytosol. 2'-Deoxycytidine diphosphate:oxidized-thioredoxin 2'-oxidoreductase (EC 1.17.4.1), encoded by peg.2152andpeg.2153.
- UDP + trdrd => H2O + dUDP + trdox in the cytosol. 2'-Deoxyuridine 5'-diphosphate:oxidized-thioredoxin (EC 1.17.4.1), encoded by peg.2152andpeg.2153.
- UTP + trdrd => H2O + dUTP + trdox in the cytosol. Ribonucleotide reductase: UTP (EC 1.17.4.2), encoded by peg.2539.
- ATP + UDP <=> ADP + UTP in the cytosol. ATP:nucleoside-diphosphate phosphatransferase (EC 2.7.4.6), encoded by peg.2029.
- H2O + ATP + L-Glutamine + UTP => ADP + Phosphate + L-Glutamate + CTP + 2 H+ in the cytosol. UTP:ammonia ligase(ADP-forming) (EC 6.3.4.2), encoded by peg.3107.
- H2O + UTP => PPi + UMP in the cytosol. Uridine triphosphate pyrophosphohydrolase (EC 3.6.1.8), encoded by peg.3108.
- H2O + CMP => Phosphate + H+ + Cytidine in the cytosol. Cytidine-5'-monophosphate phosphohydrolase (EC 3.1.3.5), encoded by peg.1796.
- H2O + H+ + Cytidine => NH3 + Uridine in the cytosol. Cytidine aminohydrolase (EC 3.5.4.5), encoded by peg.2502.
- ATP + Cytidine => ADP + CMP in the cytosol. ATP:cytidine 5'-phosphotransferase (EC 2.7.1.48), encoded by peg.2336.
- GTP + Cytidine => GDP + CMP in the cytosol. GTP:cytidine 5'-phosphotransferase (EC 2.7.1.48), encoded by peg.2336.
- ITP + Cytidine => CMP + IDP in the cytosol. ITP:cytidine 5'-phosphotransferase (EC 2.7.1.48), encoded by peg.2336.
- H+ + Orotidylic acid => CO2 + UMP in the cytosol. Orotidine-5'-phosphate carboxy-lyase (EC 4.1.1.23), encoded by peg.2137.
- PPi + Orotidylic acid <=> PRPP + Orotate in the cytosol. Orotidine-5'-phosphate:pyrophosphate phosphoribosyltransferase (EC 2.4.2.10), encoded by peg.3812.